One subsystem of AGORA2 Acinetobacter baumannii Naval 13, a genome-scale metabolic model of Acinetobacter baumannii Naval 13, version 2.01: 23 reactions and 9 genes.

1. Aminodeoxyfutalosine deaminase
   6-Amino-6-deoxyfutalosine + H2O => Futalosinate + Ammonium  (cytosol)
   Genes: 903904.3.956.peg

2. Futalosine hydrolase
   Futalosinate + H2O => Dehypoxanthine futalosinate + Hypoxanthine  (cytosol)
   Genes: 903904.3.956.peg

3. Aminodeoxyfutalosine nucleosidase
   6-Amino-6-deoxyfutalosine + H2O => Adenine + Dehypoxanthine futalosinate + H+  (cytosol)
   Genes: 903904.3.956.peg

4. S-adenosylmethione:2-demthylmenaquinone methyltransferase (menaquinone 8)
   2-Demethylmenaquinone 8 + S-Adenosyl-L-methionine <=> S-Adenosyl-L-homocysteine + H+ + Menaquinone 8  (cytosol)
   Genes: 903904.3.2358.peg

5. 3-demethylubiquinone-9 3-o-methyltransferase, EC 2.1.1.64
   S-Adenosyl-L-methionine + 2-Octaprenyl-3-methyl-5-hydroxy-6-methoxy-1,4-benzoquinone <=> S-Adenosyl-L-homocysteine + Ubiquinone-8  (cytosol)
   Genes: 903904.3.1509_11.peg or 903904.3.1509_11.peg

6. Chorismate pyruvate lyase, EC 4.1.3.40
   chorismate => 4-hydroxybenzoate + Pyruvate  (cytosol)
   Genes: 903904.3.516_1.peg

7. Hydroxybenzoate octaprenyltransferase, EC 2.5.1.39
   4-hydroxybenzoate + all-trans-Octaprenyl diphosphate => 3-Octaprenyl-4-hydroxybenzoate + Diphosphate  (cytosol)
   Genes: 903904.3.517_4.peg

8. Octaprenyl-hydroxybenzoate decarboxylase, EC 4.1.1.-
   3-Octaprenyl-4-hydroxybenzoate + H+ => 2-Octaprenylphenol + CO2  (cytosol)
   Genes: 903904.3.2355_7.peg

9. R04987, EC 1.14.13.-
   2-Octaprenylphenol + H+ + NADPH + O2 => 2-Octaprenyl-6-hydroxyphenol + H2O + NADP+  (cytosol)
   Genes: 903904.3.3023.peg

10. 2-octaprenyl-6-hydroxyphenol methylase, EC 2.1.1.222, 2.1.1.64
   2-Octaprenyl-6-hydroxyphenol + S-Adenosyl-L-methionine => 2-Octaprenyl-6-methoxyphenol + S-Adenosyl-L-homocysteine + H+  (cytosol)
   Genes: 903904.3.1509_11.peg or 903904.3.1509_11.peg

11. 2-octaprenyl-6-methoxyphenol hydroxylase, EC 1.14.13.-
   2-Octaprenyl-6-methoxyphenol + O2 => 2-Octaprenyl-6-methoxy-1,4-benzoquinone + H2O  (cytosol)
   Genes: 903904.3.3024.peg

12. 2-octaprenyl-6-methoxyphenol hydroxylase (anaerobic), EC 1.14.13.-
   2-Octaprenyl-6-methoxyphenol + 2 ATP + 3 H2O + NAD+ => 2-Octaprenyl-6-methoxy-1,4-benzoquinol + 2 ADP + 3 H+ + NADH + 2 phosphate  (cytosol)

13. 2-Octaprenyl-6-methoxy-benzoquinol methylase, EC 2.1.1.201
   2-Octaprenyl-6-methoxy-1,4-benzoquinol + S-Adenosyl-L-methionine => 2-Octaprenyl-3-methyl-6-methoxy- 1,4-benzoquinol + S-Adenosyl-L-homocysteine + H+  (cytosol)

14. 2-Octaprenyl-3-methyl-6-methoxy-1,4-benzoquinol hydroxylase (anaerobic), EC 1.14.13.-
   2-Octaprenyl-3-methyl-6-methoxy- 1,4-benzoquinol + 2 ATP + 3 H2O + NAD+ => 2-Octaprenyl-3-methyl-5-hydroxy-6-methoxy-1,4-benzoquinol + 2 ADP + 3 H+ + NADH + 2 phosphate  (cytosol)

15. 3-Dimethylubiquinonol 3-methyltransferase, EC 2.1.1.64
   2-Octaprenyl-3-methyl-5-hydroxy-6-methoxy-1,4-benzoquinol + S-Adenosyl-L-methionine => S-Adenosyl-L-homocysteine + H+ + Ubiquinol-8  (cytosol)

16. 2-Octaprenylphenol hydroxylase (anaerobic)
   2-Octaprenylphenol + 2 ATP + 3 H2O + NAD+ => 2-Octaprenyl-6-hydroxyphenol + 2 ADP + 3 H+ + NADH + 2 phosphate  (cytosol)

17. 2 succinyl 6 hydroxy 2 4 cyclohexadiene 1 carboxylate synthase, EC 4.2.99.20, 2.2.1.9
   2-Oxoglutarate + H+ + Isochorismate <=> 2-Succinyl-6-hydroxy-2,4-cyclohexadiene-1-carboxylate + CO2 + Pyruvate  (cytosol)

18. O-succinylbenzoate-CoA synthase, EC 4.2.1.-
   2-Succinyl-6-hydroxy-2,4-cyclohexadiene-1-carboxylate => H2O + o-Succinylbenzoate  (cytosol)

19. o-succinylbenzoate-CoA ligase, EC 6.2.1.26
   ATP + CoA + o-Succinylbenzoate => AMP + Diphosphate + O-Succinylbenzoyl-CoA  (cytosol)

20. naphthoate synthase, EC 4.1.3.36
   O-Succinylbenzoyl-CoA => CoA + 1,4-Dihydroxy-2-naphthoate  (cytosol)

21. 1,4-dihydroxy-2-naphthoate octaprenyltransferase, EC 2.5.1.74
   1,4-Dihydroxy-2-naphthoate + H+ + all-trans-Octaprenyl diphosphate => 2-Demethylmenaquinol 8 + CO2 + Diphosphate  (cytosol)

22. S-adenosylmethione:2-demthylmenaquinole methyltransferase (menaquinone 8), EC 2.1.1.163
   2-Demethylmenaquinol 8 + S-Adenosyl-L-methionine => S-Adenosyl-L-homocysteine + H+ + Menaquinol 8  (cytosol)

23. isochorismate synthase, EC 5.4.99.6
   chorismate <=> Isochorismate  (cytosol)
   Genes: ACINNAV13_RS24025

Subsystem: Ubiquinone and other terpenoid-quinone biosynthesis